Pathway: Lysine degradation - Pseudomonas sp. SD17-1
KEGG pathway psdd00310
Organism: Pseudomonas sp. SD17-1 (Prokaryotes > Bacteria > other Gammaproteobacteria > Pseudomonas)
Derived from the reference map by orthology, which does not show that the pathway is active here.
Only part of this genome's gene assignments is listed here.
Class: Metabolism > Amino acid metabolism

[Reactions]
- (S)-2-Hydroxyglutarate => 2-Oxoglutarate. (S)-2-Hydroxyglutarate + Quinone <=> 2-Oxoglutarate + Hydroquinone (R12217, EC 1.1.5.13). Catalysed by (S)-2-hydroxyglutarate dehydrogenase: lhgO (N0B28_18270).
- Crotonoyl-CoA => (S)-3-Hydroxybutanoyl-CoA. (S)-3-Hydroxybutanoyl-CoA <=> Crotonoyl-CoA + H2O (R03026, EC 4.2.1.17). Catalysed by 3-hydroxyacyl-CoA dehydrogenase / enoyl-CoA hydratase / 3-hydroxybutyryl-CoA epimerase / enoyl-CoA isomerase: fadB (N0B28_17985).
- (S)-3-Hydroxybutanoyl-CoA <=> Acetoacetyl-CoA. (S)-3-Hydroxybutanoyl-CoA + NAD+ <=> Acetoacetyl-CoA + NADH + H+ (R01975, EC 1.1.1.35). Catalysed by 3-hydroxyacyl-CoA dehydrogenase / enoyl-CoA hydratase / 3-hydroxybutyryl-CoA epimerase / enoyl-CoA isomerase: fadB.
- [Dihydrolipoyllysine-residue succinyltransferase] S-glutaryldihydrolipoyllysine => Glutaryl-CoA. Glutaryl-CoA + Enzyme N6-(dihydrolipoyl)lysine <=> CoA + [Dihydrolipoyllysine-residue succinyltransferase] S-glutaryldihydrolipoyllysine (R02571, EC 2.3.1.61). Catalysed by 2-oxoglutarate dehydrogenase E2 component (dihydrolipoamide succinyltransferase): odhB (N0B28_08840).
- Enzyme N6-(dihydrolipoyl)lysine => Enzyme N6-(lipoyl)lysine. Enzyme N6-(dihydrolipoyl)lysine + NAD+ <=> Enzyme N6-(lipoyl)lysine + NADH + H+ (R07618, EC 1.8.1.4). Catalysed by dihydrolipoyl dehydrogenase: lpdA (N0B28_07725), lpdA (N0B28_08845), lpdA (N0B28_26120).
